AGORA2 Escherichia coli EC1863: Arginine and proline metabolism
Organism: Escherichia coli EC1863
45 reactions and 73 genes.

1. 1-Pyrroline-4-hydroxy-2-carboxylate aminohydrolase (decyclizing), EC 3.5.4.22
   1-Pyrroline-4-hydroxy-2-carboxylate + H2O + H+ ⇌ 2,5-Dioxopentanoate + Ammonium  (cytosol)
   Genes: ECEC1863_RS23505

2. 5-deoxyadenosine nuclosidase
   5-Deoxyadenosine + H2O → 5-deoxyribose + Adenine  (cytosol)

3. Trans-aconitate methyltransferase, EC 2.1.1.144
   trans-Aconitate + S-Adenosyl-L-methionine → E-3-carboxy-2-pentenedioate 6-methyl ester + S-Adenosyl-L-homocysteine  (cytosol)
   Genes: ECEC1863_RS16625 or WP_001286577.1

4. S-Adenosyl-L-methionine:[myelin-basic-protein]-arginine N-omega methyltransferase
   S-Adenosyl-L-methionine + [Myeline basic protein] L-arginine ⇌ S-Adenosyl-L-homocysteine + H+ + [Myeline basic protein] N(omega)-methyl-L-arginine  (cytosol)
   Genes: WP_000096047.1

5. acetylornithine transaminase, EC 2.6.1.11
   N(2)-acetyl-L-ornithine + 2-Oxoglutarate ⇌ 2-acetamido-5-oxopentanoate + L-glutamate  (cytosol)
   Genes: 1005548.3.4575_7.peg

6. glutamate 5-kinase, EC 2.7.2.11
   ATP + L-glutamate → ADP + L-Glutamate 5-phosphate  (cytosol)
   Genes: 1005548.3.78.peg

7. Glutamate-5-semialdehyde dehydrogenase, reversible, EC 1.2.1.41
   L-Glutamate 5-phosphate + H+ + NADPH ⇌ L-Glutamate 5-semialdehyde + NADP+ + phosphate  (cytosol)
   Genes: ECEC1863_RS24325

8. ornithine transacetylase, EC 2.3.1.35
   N(2)-acetyl-L-ornithine + L-glutamate ⇌ N-acetyl-L-glutamate(2-) + Ornithine  (cytosol)
   Genes: 1005548.3.4574.peg

9. acetylglutamate kinase, EC 2.7.2.8
   N-acetyl-L-glutamate(2-) + ATP → N-acetyl-L-gamma-glutamyl phosphate(3-) + ADP  (cytosol)
   Genes: (WP_001295507.1 or ECEC1863_RS03440) or (ECEC1863_RS03440 or WP_001295507.1)

10. L-Arginine:glycine amidinotransferase
   4-Aminobutanoate + L-arginine ⇌ 4-Guanidinobutanoate + Ornithine  (cytosol)
   Genes: ECEC1863_RS01260 or ECEC1863_RS21385 or ECEC1863_RS10975 or ECEC1863_RS03500

11. 4-Guanidinobutanoate amidinohydrolase
   4-Guanidinobutanoate + H2O ⇌ 4-Aminobutanoate + Urea  (cytosol)
   Genes: ECEC1863_RS23885 or WP_001301830.1

12. urease, EC 3.5.1.5
   H2O + 2 H+ + Urea → CO2 + 2 Ammonium  (cytosol)
   Genes: (ECEC1863_RS19860 and ECEC1863_RS19855 and ECEC1863_RS0125500) or ((WP_000966485.1 or ECEC1863_RS19850) and (ECEC1863_RS19840 or WP_001021389.1) and (WP_001142971.1 or ECEC1863_RS19845) and ECEC1863_RS19865)

13. Adenosylmethionine Decarboxylase, EC 4.1.1.50
   S-Adenosyl-L-methionine + H+ → S-Adenosylmethioninamine + CO2  (cytosol)
   Genes: ECEC1863_RS00720

14. allophanate hydrolase, EC 3.5.1.54
   Allophanate + H2O + 3 H+ → 2 CO2 + 2 Ammonium  (cytosol)
   Genes: ECEC1863_RS22195 and ECEC1863_RS22190

15. amidase, EC 3.5.1.4
   4-Guanidinobutanamide + H2O → 4-Guanidinobutanoate + Ammonium  (cytosol)
   Genes: ECEC1863_RS24445

16. amidase, EC 3.5.1.4
   H2O + 2-Phenylacetamide → Ammonium + phenylacetate  (cytosol)
   Genes: ECEC1863_RS24445

17. amidase, EC 3.5.1.4
   Acetamide + H2O → Acetate + Ammonium  (cytosol)
   Genes: ECEC1863_RS24445

18. amidase, EC 3.5.1.4
   Acrylamide + H2O → acrylate + Ammonium  (cytosol)
   Genes: ECEC1863_RS24445

19. arginine decarboxylase, EC 4.1.1.19
   L-arginine + H+ → agmatinium(2+) + CO2  (cytosol)
   Genes: ECEC1863_RS02575 or ECEC1863_RS08700 or (WP_001295380.1 or WP_000978640.1)

20. agmatinase, EC 3.5.3.11
   agmatinium(2+) + H2O → Putrescine + Urea  (cytosol)
   Genes: ECEC1863_RS08710 or WP_000105566.1

21. Spermidine:putrescine 4-aminobutyltransferase
   Putrescine + Spermidine ⇌ trimethylenediaminium + Homospermidine  (cytosol)
   Genes: ECEC1863_RS03540 or WP_001301705.1

22. Putrescine:putrescine 4-aminobutyltransferase (ammonia-forming)
   2 Putrescine ⇌ Homospermidine + Ammonium  (cytosol)
   Genes: WP_001301705.1 or ECEC1863_RS03540

23. Putrescine Transaminase, EC 2.6.1.29
   2-Oxoglutarate + Putrescine → 4-Aminobutanal + L-glutamate  (cytosol)
   Genes: WP_001303670.1 or ECEC1863_RS08065

24. Arginine racemase
   L-arginine ⇌ D-arginine  (cytosol)
   Genes: ECEC1863_RS11785 or ECEC1863_RS04020

25. Arginine succinyltransferase, EC 2.3.1.109
   L-arginine + Succinyl-CoA → CoA + H+ + N2-Succinyl-L-arginine  (cytosol)
   Genes: ECEC1863_RS15475 or WP_000989419.1

26. Succinylarginine dihydrolase, EC 2.6.1.69
   2 H2O + 2 H+ + N2-Succinyl-L-arginine → CO2 + 2 Ammonium + N2-Succinyl-L-ornithine  (cytosol)
   Genes: ECEC1863_RS15485 or WP_000995025.1

27. Succinylornithine transaminase, EC 2.6.1.81
   2-Oxoglutarate + N2-Succinyl-L-ornithine → L-glutamate + N2-Succinyl-L-glutamate 5-semialdehyde  (cytosol)
   Genes: ECEC1863_RS15470

28. Succinylglutamic semialdehyde dehydrogenase, EC 1.2.1.71
   H2O + NAD+ + N2-Succinyl-L-glutamate 5-semialdehyde → 2 H+ + NADH + N2-Succinyl-L-glutamate  (cytosol)
   Genes: ECEC1863_RS15480

29. Succinylglutamate desuccinylase, EC 3.5.1.96
   H2O + N2-Succinyl-L-glutamate → L-glutamate + Succinate  (cytosol)
   Genes: (ECEC1863_RS15490 or WP_000368529.1) or (WP_000368529.1 or ECEC1863_RS15490)

30. Carbamate kinase
   ATP + CO2 + Ammonium → ADP + Carbamoyl phosphate + 2 H+  (cytosol)
   Genes: WP_000038002.1 or WP_000661633.1 or WP_000855395.1 or ECEC1863_RS22965 or ECEC1863_RS23970

31. N-acetylornithine carbamoyltransferase, EC 2.1.3.9
   N(2)-acetyl-L-ornithine + Carbamoyl phosphate → N-Acetyl-L-citrulline + phosphate  (cytosol)
   Genes: WP_000087269.1 or ECEC1863_RS10970 or ECEC1863_RS08720 or WP_000098609.1

32. Creatinine iminohydrolase
   creatinine + H2O + H+ ⇌ N-Methylhydantoin + Ammonium  (cytosol)
   Genes: WP_001176295.1 or ECEC1863_RS17580

33. L-Erythro-4-Hydroxyglutamate:2-Oxoglutarate Aminotransferase, EC 2.6.1.1
   2-Oxoglutarate + erythro-4-hydroxy-L-glutamate(1-) → 4-hydroxy-2-oxoglutarate(2-) + L-glutamate  (cytosol)
   Genes: ECEC1863_RS20850

34. 2-dehydro-3-deoxy-phosphogluconate aldolase, EC 4.1.2.14
   4-hydroxy-2-oxoglutarate(2-) ⇌ glyoxylate + Pyruvate  (cytosol)
   Genes: (ECEC1863_RS14950 and ECEC1863_RS14950) or ECEC1863_RS14950

35. gamma-glutamyl-gamma aminobutyric acid dehydrogenase, EC 1.2.1.-
   gamma-glutamyl-gamma-butyraldehyde + H2O + NADP+ ⇌ gamma-glutamyl-gamma aminobutyric acid + 2 H+ + NADPH  (cytosol)
   Genes: ECEC1863_RS17445 or (ECEC1863_RS06460 or WP_000799956.1)

36. Gamma-glutamyl-gamma aminobutyric acid dehydrogenase, NAD, EC 1.2.1.-
   gamma-glutamyl-gamma-butyraldehyde + H2O + NAD+ ⇌ gamma-glutamyl-gamma aminobutyric acid + 2 H+ + NADH  (cytosol)
   Genes: ECEC1863_RS17445 or (WP_000799956.1 or ECEC1863_RS06460)

37. methylthioadenosine nucleosidase, EC 3.2.2.16
   5-Methylthioadenosine + H2O → 5-Methylthio-D-ribose + Adenine  (cytosol)
   Genes: ECEC1863_RS00535 and ECEC1863_RS00535

38. L-ProlineNADP+ 5-oxidoreductase, EC 1.5.1.2
   NADP+ + L-proline ⇌ 1-Pyrroline-5-carboxylate + 2 H+ + NADPH  (cytosol)
   Genes: WP_001301911.1 or ECEC1863_RS23660

39. L-ProlineNAD+ 5-Oxidoreductase, EC 1.5.1.2, 1.5.99.8
   NAD+ + L-proline → 1-Pyrroline-5-carboxylate + 2 H+ + NADH  (cytosol)
   Genes: ECEC1863_RS23660 or WP_001301911.1

40. Proline Dehydrogenase, EC 1.5.-.-, 1.5.99.8
   FAD + L-proline → 1-Pyrroline-5-carboxylate + FADH2 + H+  (cytosol)
   Genes: ECEC1863_RS20120

41. Proline dehydrogenase (trans-4-Hydroxy-L-proline), EC 1.5.99.8
   trans-4-hydroxy-L-proline + FAD ⇌ L-1-Pyrroline-3-hydroxy-5-carboxylate + FADH2 + H+  (cytosol)
   Genes: ECEC1863_RS20120

42. Glutathionylspermidine amidase, EC 3.5.1.78
   Glutathionylspermidine + H2O → Reduced glutathione + Spermidine  (cytosol)
   Genes: ECEC1863_RS08460

43. Glutathionylspermidine synthetase, EC 6.3.1.8
   ATP + Reduced glutathione + Spermidine → ADP + Glutathionylspermidine + H+ + phosphate  (cytosol)
   Genes: ECEC1863_RS08460

44. Spermidine acetyltransferase, EC 2.3.1.57
   Acetyl-CoA + Spermidine → N(1)-acetylspermidinium(2+) + CoA + H+  (cytosol)
   Genes: WP_001138581.1 or ECEC1863_RS16265

45. Spermidine acetyltransferase (N8), EC 2.3.1.57, 2.6.1.29
   Acetyl-CoA + Spermidine → CoA + H+ + N(8)-acetylspermidinium(2+)  (cytosol)
   Genes: WP_001138581.1 or ECEC1863_RS16265

Genes: ECEC1863_RS23505, ECEC1863_RS23885, WP_001301830.1, WP_001295507.1, ECEC1863_RS03440, WP_000087269.1, ECEC1863_RS10970, ECEC1863_RS08720, WP_000098609.1, ECEC1863_RS16625, WP_001286577.1, 1005548.3.4575_7.peg, ECEC1863_RS00720, ECEC1863_RS08710, WP_000105566.1, ECEC1863_RS22195, ECEC1863_RS22190, ECEC1863_RS24445, ECEC1863_RS01260, ECEC1863_RS21385, ECEC1863_RS10975, ECEC1863_RS03500, ECEC1863_RS02575, ECEC1863_RS08700, WP_001295380.1, WP_000978640.1, ECEC1863_RS11785, ECEC1863_RS04020, ECEC1863_RS15475, WP_000989419.1, WP_000038002.1, WP_000661633.1, WP_000855395.1, ECEC1863_RS22965, ECEC1863_RS23970, WP_001176295.1, ECEC1863_RS17580, ECEC1863_RS14950, ECEC1863_RS20850, ECEC1863_RS24325, ECEC1863_RS17445, ECEC1863_RS06460, WP_000799956.1, 1005548.3.78.peg, ECEC1863_RS08460, WP_000096047.1, ECEC1863_RS00535, 1005548.3.4574.peg, WP_001301911.1, ECEC1863_RS23660, ECEC1863_RS20120, ECEC1863_RS03540, WP_001301705.1, WP_001303670.1, ECEC1863_RS08065, ECEC1863_RS15485, WP_000995025.1, ECEC1863_RS15490, WP_000368529.1, ECEC1863_RS15480, ECEC1863_RS15470, WP_001138581.1, ECEC1863_RS16265, ECEC1863_RS19860, ECEC1863_RS19855, ECEC1863_RS0125500, WP_000966485.1, ECEC1863_RS19850, ECEC1863_RS19840, WP_001021389.1, WP_001142971.1, ECEC1863_RS19845, ECEC1863_RS19865